One subsystem of E3M18 (sirno/niche_expansion_data), a genome-scale metabolic model of an organism or community that the file does not name: 5 reactions and 3 genes.
The model file names no subsystems; reactions are grouped by the subsystem or pathway that their identifiers have in BiGG, VMH, KEGG or MetaCyc, so a group may be only a fragment of its pathway.

1. Dehydroshikimate dehydratase, EC 4.2.1.118
   3-Dehydroshikimate -> H2O + 3,4-Dihydroxybenzoate  (cytosol)
   Genes: SEED_fig_6666666_289143_peg_3162

2. Protocatechuate 3 4 dioxygenase, EC 1.13.11.3
   O2 + 3,4-Dihydroxybenzoate -> 2 H+ + Cis,cis-Butadiene-1,2,4-tricarboxylate  (cytosol)
   Genes: SEED_fig_6666666_289143_peg_274

3. MUCCY kt, EC 5.5.1.2
   H+ + Cis,cis-Butadiene-1,2,4-tricarboxylate -> 4-Carboxymuconolactone  (cytosol)

4. 4CMLCL kt, EC 4.1.1.44
   H+ + 4-Carboxymuconolactone -> CO2 + 5-Oxo-4,5-dihydrofuran-2-acetate  (cytosol)

5. 3-oxoadipate enol-lactone hydrolase, EC 3.1.1.24
   H2O + 5-Oxo-4,5-dihydrofuran-2-acetate -> H+ + 3-Oxoadipate  (cytosol)
   Genes: SEED_fig_6666666_289143_peg_2971

Subsystem: Aromatic Compounds Degradation, B Ketoadipate pathway